# C5-Branched dibasic acid metabolism - Porphyrobacter sp. ULC335
KEGG pathway poru00660
Organism: Porphyrobacter sp. ULC335 (Prokaryotes > Bacteria > Alphaproteobacteria > Porphyrobacter)
Projected from a reference pathway through KEGG orthologs, so not all of it need apply to this organism.
Only part of this genome's gene assignments is listed here.
Class: Metabolism > Carbohydrate metabolism

## Reactions
Itaconate <=> Itaconyl-CoA. ATP + Itaconate + CoA <=> ADP + Orthophosphate + Itaconyl-CoA (R02404, EC 6.2.1.5). Catalysed by succinyl-CoA synthetase alpha subunit: sucD (KVF90_13405); succinyl-CoA synthetase beta subunit: sucC (KVF90_02400).
